Inositol phosphate metabolism in Saccharomyces cerevisiae
Subsystem of Saccharomyces cerevisiae-O-971.673428820528 (SandraCastilloPriego/CarveFungi), a genome-scale metabolic model of Saccharomyces cerevisiae. It holds 14 reactions and 12 genes.
The model file names no subsystems; reactions are grouped by the subsystem or pathway that their identifiers have in BiGG, VMH, KEGG or MetaCyc, so a group may be only a fragment of its pathway.

reaction | equation | compartment | EC | gene rule | PMID
ATP:1-Phosphatidyl-1D-myo-inositol 4-phosphotransferase (2.7.1.67) | ATP(4-) + 1-phosphatidyl-1D-myo-inositol(1-) → ADP(3-) + H+ + 1-phosphatidyl-1D-myo-inositol 4-phosphate(3-) | nucleus | 2.7.1.67 | NP_013408.1 | -
ATP:1-phosphatidyl-1D-myo-inositol-4-phosphate 5-phosphotransferase (2.7.1.68) | ATP(4-) + 1-phosphatidyl-1D-myo-inositol 4-phosphate(3-) → ADP(3-) + H+ + 1-phosphatidyl-1D-myo-inositol 4,5-bisphosphate(5-) | nucleus | 2.7.1.68 | NP_010494.1 | -
Phosphatidylinositol-3.4.5-trisphosphate 3-phosphohydrolase (3.1.3.67) | water + 1-phosphatidyl-1D-myo-inositol 3,4,5-trisphosphate → H+ + hydrogenphosphate + 1-phosphatidyl-1D-myo-inositol 4,5-bisphosphate(5-) | cytosol | 3.1.3.67 | NP_014271.3 | -
Phosphatidyl-myo-inositol-4.5-bisphosphate 4-phosphohydrolase (3.1.3.36) | water + 1-phosphatidyl-1D-myo-inositol 4,5-bisphosphate(5-) → hydrogenphosphate + 1-phosphatidyl-1D-myo-inositol 4-phosphate(3-) | cytosol | 3.1.3.36 | NP_014293.1 | -
ATP:1-phosphatidyl-1D-myo-inositol-4-phosphate 5-phosphotransferase (2.7.1.68) | ATP(4-) + 1-phosphatidyl-1D-myo-inositol 4-phosphate(3-) → ADP(3-) + H+ + 1-phosphatidyl-1D-myo-inositol 4,5-bisphosphate(5-) | cytosol | 2.7.1.68 | NP_010494.1 | -
1-Phosphatidyl-1D-myo-inositol-4.5-bisphosphate inositoltrisphosphohydrolase (3.1.4.11) | water + 1-phosphatidyl-1D-myo-inositol 4,5-bisphosphate(5-) → 1,2-diacyl-sn-glycerol + H+ + 1D-myo-inositol 1,4,5-trisphosphate(6-) | cytosol | 3.1.4.11 | NP_015055.1 | -
ATP:1D-myo-inositol-1.4.5-trisphosphate 6-phosphotransferase (2.7.1.151) | ATP(4-) + 1D-myo-inositol 1,4,5-trisphosphate(6-) → ADP(3-) + H+ + 1D-myo-Inositol 1,4,5,6-tetrakisphosphate | cytosol | 2.7.1.151 | NP_010458.3 | -
D-myo-Inositol-1.4.5-trisphosphate 5-phosphohydrolase (3.1.3.56) | water + 1D-myo-inositol 1,4,5-trisphosphate(6-) → 1D-myo-inositol 1,4-bisphosphate(4-) + hydrogenphosphate | cytosol | 3.1.3.56 | - | -
ATP:1-phosphatidyl-1D-myo-inositol 3-phosphotransferase (2.7.1.137|2.7.1.154) | ATP(4-) + 1-phosphatidyl-1D-myo-inositol(1-) → ADP(3-) + H+ + 1-phosphatidyl-1D-myo-inositol 3-phosphate(3-) | cytosol | 2.7.1.137, 2.7.1.154, 2.7.11.1 | NP_013341.1 or NP_009465.2 | -
ATP:1-phosphatidyl-1D-myo-inositol-3-phosphate 5-phosphotransferase (2.7.1.150) | ATP(4-) + 1-phosphatidyl-1D-myo-inositol 3-phosphate(3-) → ADP(3-) + H+ + 1-phosphatidyl-1D-myo-inositol 3,5-bisphosphate(5-) | cytosol | 2.7.1.150 | NP_116674.2 | -
1-Phosphatidyl-1D-myo-inositol 3-phosphate 3-phosphohydrolase (3.1.3.64|3.1.3.67) | water + 1-phosphatidyl-1D-myo-inositol 3-phosphate(3-) → hydrogenphosphate + 1-phosphatidyl-1D-myo-inositol(1-) | cytosol | 3.1.3.64, 3.1.3.67 | NP_012644.1 or NP_014271.3 | -
ATP:1-Phosphatidyl-1D-myo-inositol 4-phosphotransferase (2.7.1.67) | ATP(4-) + 1-phosphatidyl-1D-myo-inositol(1-) → ADP(3-) + H+ + 1-phosphatidyl-1D-myo-inositol 4-phosphate(3-) | cytosol | 2.7.1.67 | NP_013408.1 | -
1-Phosphatidyl-D-myo-inositol inositolphosphohydrolase (3.1.4.3|3.1.4.11|4.6.1.13) | water + 1-phosphatidyl-1D-myo-inositol(1-) → 1,2-diacyl-sn-glycerol + H+ + 1D-myo-inositol 1-phosphate | cytosol | 3.1.4.3, 3.1.4.11, 4.6.1.13 | NP_015055.1 | -
1D-myo-inositol 1-phosphate phosphohydrolase (3.1.3.25) | water + 1D-myo-inositol 1-phosphate → myo-Inositol + hydrogenphosphate | cytosol | 3.1.3.25 | NP_010573.3 or NP_011912.1 | -